Cardiolipin Biosynthesis CL(i-14:0/i-14:0/i-17:0/a-17:0)[rac] (SMP0561971)

Organism: Bos taurus
Category: Metabolite Pathway / Metabolic
Propagated by homology from SMP0393138

Summary:
Cardiolipin (CL) is an important component of the inner mitochondrial membrane where it constitutes about 20% of the total lipid composition. It is essential for the optimal function of numerous enzymes that are involved in mitochondrial energy metabolism (Wikipedia). Cardiolipin biosynthesis occurs mainly in the mitochondria, but there also exists an alternative synthesis route for CDP-diacylglycerol that takes place in the endoplasmic reticulum. This second route may supplement this pathway. All membrane-localized enzymes are coloured dark green in the image. First, dihydroxyacetone phosphate (or glycerone phosphate) from glycolysis is used by the cytosolic enzyme glycerol-3-phosphate dehydrogenase [NAD(+)] to synthesize sn-glycerol 3-phosphate. Second, the mitochondrial outer membrane enzyme glycerol-3-phosphate acyltransferase esterifies an acyl-group to the sn-1 position of sn-glycerol 3-phosphate to form 1-acyl-sn-glycerol 3-phosphate (lysophosphatidic acid or LPA). Third, the enzyme 1-acyl-sn-glycerol-3-phosphate acyltransferase converts LPA into phosphatidic acid (PA or 1,2-diacyl-sn-glycerol 3-phosphate) by esterifying an acyl-group to the sn-2 position of the glycerol backbone. PA is then transferred to the inner mitochondrial membrane to continue cardiolipin synthesis. Fourth, magnesium-dependent phosphatidate cytidylyltransferase catalyzes the conversion of PA into CDP-diacylglycerol. Fifth, CDP-diacylglycerol--glycerol-3-phosphate 3-phosphatidyltransferase synthesizes phosphatidylglycerophosphate (PGP). Sixth, phosphatidylglycerophosphatase and protein-tyrosine phosphatase dephosphorylates PGP to form phosphatidylglycerol (PG). Last, cardiolipin synthase catalyzes the synthesis of cardiolipin by transferring a phosphatidyl group from a second CDP-diacylglycerol to PG. It requires a divalent metal cation cofactor.

Proteins:
Glycerol-3-phosphate dehydrogenase [NAD(+)], cytoplasmic (GPD1, Q5EA88); Glycerol-3-phosphate dehydrogenase [NAD(+)], cytoplasmic (GPD1, Q2HJE6); Phosphatidate cytidylyltransferase 2 (CDS2, A0JNC1); CDP-diacylglycerol--glycerol-3-phosphate 3-phosphatidyltransferase, mitochondrial (PGS1, Q2KJ28); Glycerol-3-phosphate acyltransferase; 1-Acyl-sn-glycerol-3-phosphate acyltransferase epsilon; Phosphatidylglycerophosphatase and protein-tyrosine phosphatase 1; Cardiolipin synthase

Genes in the diagram:
GPAM, AGPAT4, PTPMT1, CRLS1

Metabolites:
CDP-DG(i-14:0/i-14:0); CDP-DG(i-17:0/a-17:0); Coenzyme A; Cytidine monophosphate; Cytidine triphosphate; Dihydroxyacetone phosphate; Glycerol 3-phosphate; Hydrogen Ion; Isotetradecanoyl-CoA; LysoPA(i-14:0/0:0); NAD; NADH; PA(i-14:0/i-14:0); PG(16:0/16:0); PGP(i-14:0/i-14:0); Phosphate; Pyrophosphate; Water

Reactions among these elements:
1. Dihydroxyacetone phosphate + NADH => Glycerol 3-phosphate + NAD; catalysed by Glycerol-3-phosphate dehydrogenase [NAD(+)], cytoplasmic (GPD1)
2. Isotetradecanoyl-CoA + Glycerol 3-phosphate => Coenzyme A + LysoPA(i-14:0/0:0); catalysed by Glycerol-3-phosphate acyltransferase
3. LysoPA(i-14:0/0:0) + Isotetradecanoyl-CoA => PA(i-14:0/i-14:0) + Coenzyme A; catalysed by 1-Acyl-sn-glycerol-3-phosphate acyltransferase epsilon
4. Cytidine triphosphate + PA(i-14:0/i-14:0) => Pyrophosphate + CDP-DG(i-14:0/i-14:0); catalysed by Phosphatidate cytidylyltransferase 2
5. CDP-DG(i-14:0/i-14:0) + Glycerol 3-phosphate => PGP(i-14:0/i-14:0) + Cytidine monophosphate; catalysed by CDP-diacylglycerol--glycerol-3-phosphate 3-phosphatidyltransferase, mitochondrial

References:
PMID 16305752, PMID 16276094, PMID 19393038